Glutamate metabolism in an organism or community that the file does not name
Subsystem of GCF_964249795.1 (pascalaldo/bigg_models_data), a genome-scale metabolic model of an organism or community that the file does not name. It holds 6 reactions and 12 genes.
The model file names no subsystems; reactions are grouped by the subsystem or pathway that their identifiers have in BiGG, VMH, KEGG or MetaCyc, so a group may be only a fragment of its pathway.

- N-Acetyl-D-glucosamine 1-phosphate + H+ + UTP <=> Diphosphate + UDP-N-acetyl-D-galactosamine in the cytosol. UDP N acetylglucosamine diphosphorylase (EC 2.7.7.23), encoded by CLOINNGCF_964249795_10580. MetaNetX MNXR105047.
- ATP + L-Glutamate + Ammonium => ADP + L-Glutamine + H+ + Phosphate in the cytosol. Glutamine synthetase (EC 6.3.1.2), encoded by CLOINNGCF_964249795_02480 or CLOINNGCF_964249795_03435. Rhea 16169, 16170; KEGG R00253; MetaNetX MNXR100024.
- L-Glutamine + H2O => L-Glutamate + Ammonium in the cytosol. Glutaminase (EC 1.4.1.13, 1.4.7.1, 3.5.1.2, 3.5.1.38, 4.3.3.6, 6.3.4.2, 6.3.5.2, 6.3.5.4, 6.3.5.5), encoded by CLOINNGCF_964249795_03250 or CLOINNGCF_964249795_21575. Rhea 15889, 15890; KEGG R00256; MetaNetX MNXR100030.
- L-Glutamate + H2O + Nicotinamide adenine dinucleotide phosphate <=> 2-Oxoglutarate + H+ + Nicotinamide adenine dinucleotide phosphate - reduced + Ammonium in the cytosol. Glutamate dehydrogenase (NADP) (EC 1.4.1.13, 1.4.1.3, 1.4.1.4), encoded by CLOINNGCF_964249795_02500 or CLOINNGCF_964249795_11760. Rhea 11612, 11613; KEGG R00248; MetaNetX MNXR100086.
- 2-Oxoglutarate + L-Glutamine + H+ + Nicotinamide adenine dinucleotide - reduced => 2 L-Glutamate + Nicotinamide adenine dinucleotide in the cytosol. Glutamate synthase  NADH2 (EC 1.4.1.14), encoded by CLOINNGCF_964249795_03250 or (CLOINNGCF_964249795_02485 and CLOINNGCF_964249795_02490 and CLOINNGCF_964249795_02495 and CLOINNGCF_964249795_02675). Rhea 13753, 13754; KEGG R00093; MetaNetX MNXR100289.
- 2-Oxoglutarate + L-Glutamine + H+ + Nicotinamide adenine dinucleotide phosphate - reduced => 2 L-Glutamate + Nicotinamide adenine dinucleotide phosphate in the cytosol. Glutamate synthase (NADPH) (EC 1.4.1.13), encoded by CLOINNGCF_964249795_02490 or CLOINNGCF_964249795_03250 or (CLOINNGCF_964249795_02490 and CLOINNGCF_964249795_06685). Rhea 15501, 15502; KEGG R00114; MetaNetX MNXR100291.